A KEGG organism pathway
Organism: Staphylococcus aureus subsp. aureus JH1 (MRSA/VSSA) (Prokaryotes > Bacteria > Bacilli > Staphylococcus)
Genes are placed on KEGG's reference pathway by orthology. The organism may not use every step.

[Reaction sequence 1]
(1) L-Glutamyl-tRNA(Glu) => (S)-4-Amino-5-oxopentanoate. L-Glutamyl-tRNA(Glu) + NADPH + H+ <=> (S)-4-Amino-5-oxopentanoate + tRNA(Glu) + NADP+ (R04109, EC 1.2.1.70). Catalysed by glutamyl-tRNA reductase: SaurJH1_1764.
(2) (S)-4-Amino-5-oxopentanoate => 5-Aminolevulinate. 5-Aminolevulinate <=> (S)-4-Amino-5-oxopentanoate (R02272, EC 5.4.3.8). Catalysed by glutamate-1-semialdehyde 2,1-aminomutase: SaurJH1_1759, SaurJH1_1952.
(3) 5-Aminolevulinate => Porphobilinogen. 2 5-Aminolevulinate <=> Porphobilinogen + 2 H2O (R00036, EC 4.2.1.24). Catalysed by porphobilinogen synthase: SaurJH1_1760.
(4) Porphobilinogen => Hydroxymethylbilane. 4 Porphobilinogen + H2O <=> Hydroxymethylbilane + 4 Ammonia (R00084, EC 2.5.1.61). Catalysed by hydroxymethylbilane synthase: SaurJH1_1762.
(5) Hydroxymethylbilane => Uroporphyrinogen III. Hydroxymethylbilane <=> Uroporphyrinogen III + H2O (R03165, EC 4.2.1.75). Catalysed by uroporphyrinogen-III synthase: SaurJH1_1761.
(6) Uroporphyrinogen III => Coproporphyrinogen III. Uroporphyrinogen III <=> Coproporphyrinogen III + 4 CO2 (R03197, EC 4.1.1.37). Catalysed by uroporphyrinogen decarboxylase: SaurJH1_1921.
(7) Coproporphyrinogen III => Coproporphyrin III. Coproporphyrinogen III + 3 Oxygen <=> Coproporphyrin III + 3 Hydrogen peroxide (R04178, EC 1.3.3.15). Catalysed by protoporphyrinogen/coproporphyrinogen III oxidase: SaurJH1_1919.
(8) Coproporphyrin III => Fe-coproporphyrin III. Fe-coproporphyrin III + 2 H+ <=> Coproporphyrin III + Fe2+ (R11329, EC 4.99.1.9). Catalysed by protoporphyrin/coproporphyrin ferrochelatase: SaurJH1_1920.
(9) Fe-coproporphyrin III => Heme. Fe-coproporphyrin III + 2 Hydrogen peroxide <=> Heme + 2 CO2 + 4 H2O (R11522, EC 1.3.98.5). Catalysed by hydrogen peroxide-dependent heme synthase: SaurJH1_0625.

[Reaction sequence 2 (genes listed for only part of it)]
(1) L-Glutamate => L-Glutamyl-tRNA(Glu). Reaction R05578. No gene is listed for this step.
(2) L-Glutamyl-tRNA(Glu) => (S)-4-Amino-5-oxopentanoate. Reaction R04109 (SaurJH1_1764), as in step 1 of reaction sequence 1.
(3) (S)-4-Amino-5-oxopentanoate => 5-Aminolevulinate. Reaction R02272 (SaurJH1_1759, SaurJH1_1952), as in step 2 of reaction sequence 1.
(4) 5-Aminolevulinate => Porphobilinogen. Reaction R00036 (SaurJH1_1760), as in step 3 of reaction sequence 1.
(5) Porphobilinogen => Hydroxymethylbilane. Reaction R00084 (SaurJH1_1762), as in step 4 of reaction sequence 1.
(6) Hydroxymethylbilane => Uroporphyrinogen III. Reaction R03165 (SaurJH1_1761), as in step 5 of reaction sequence 1.
(7) Uroporphyrinogen III => Coproporphyrinogen III. Reaction R03197 (SaurJH1_1921), as in step 6 of reaction sequence 1.
(8) Coproporphyrinogen III => Protoporphyrinogen IX. Reaction R03220 or R06895. No gene is listed for this step.
(9) Protoporphyrinogen IX => Protoporphyrin. Protoporphyrinogen IX + 3 Oxygen <=> Protoporphyrin + 3 Hydrogen peroxide (R03222, EC 1.3.3.4). Catalysed by protoporphyrinogen/coproporphyrinogen III oxidase: SaurJH1_1919.
(10) Protoporphyrin => Heme. Protoporphyrin + Fe2+ <=> Heme + 2 H+ (R00310, EC 4.98.1.1). Catalysed by protoporphyrin/coproporphyrin ferrochelatase: SaurJH1_1920.

[Reaction sequence 3 (genes listed for only part of it)]
(1) L-Glutamyl-tRNA(Glu) => (S)-4-Amino-5-oxopentanoate. Reaction R04109 (SaurJH1_1764), as in step 1 of reaction sequence 1.
(2) (S)-4-Amino-5-oxopentanoate => 5-Aminolevulinate. Reaction R02272 (SaurJH1_1759, SaurJH1_1952), as in step 2 of reaction sequence 1.
(3) 5-Aminolevulinate => Porphobilinogen. Reaction R00036 (SaurJH1_1760), as in step 3 of reaction sequence 1.
(4) Porphobilinogen => Hydroxymethylbilane. Reaction R00084 (SaurJH1_1762), as in step 4 of reaction sequence 1.
(5) Hydroxymethylbilane => Uroporphyrinogen III. Reaction R03165 (SaurJH1_1761), as in step 5 of reaction sequence 1.
(6) Uroporphyrinogen III => Precorrin 2. 2 S-Adenosyl-L-methionine + Uroporphyrinogen III <=> 2 S-Adenosyl-L-homocysteine + Precorrin 2 (R03194, EC 2.1.1.107). Catalysed by uroporphyrin-III C-methyltransferase: SaurJH1_2470.
(7) Precorrin 2 => Sirohydrochlorin. Precorrin 2 + NAD+ <=> Sirohydrochlorin + NADH + H+ (R03947, EC 1.3.1.76). Catalysed by precorrin-2 dehydrogenase: SaurJH1_2697.
(8) Sirohydrochlorin => Siroheme. Reaction R02864. No gene is listed for this step.

[Further reactions]
  Uroporphyrinogen I => Coproporphyrinogen I. Uroporphyrinogen I <=> Coproporphyrinogen I + 4 CO2 (R04972, EC 4.1.1.37). Catalysed by uroporphyrinogen decarboxylase: SaurJH1_1921.
  Heme => Heme O. Heme + H2O + trans,trans-Farnesyl diphosphate <=> Heme O + Diphosphate (R07411, EC 2.5.1.141). Catalysed by heme o synthase: SaurJH1_1198.
  Heme O => Heme A. Heme O + H2O + 2 Acceptor <=> Heme A + 2 Reduced acceptor (R07412, EC 1.17.99.9). Catalysed by heme a synthase: SaurJH1_1197.
  Heme => 5-Oxo-delta-bilirubin + Fe2+. Heme + 5 Reduced acceptor + 4 Oxygen <=> 5-Oxo-delta-bilirubin + Fe2+ + Formaldehyde + 5 Acceptor + 4 H2O (R10468, EC 1.14.99.48). Catalysed by heme oxygenase (staphylobilin-producing): SaurJH1_0156, SaurJH1_1217.

The pathway described above: Porphyrin metabolism - Staphylococcus aureus subsp. aureus JH1 (MRSA/VSSA)
KEGG pathway sah00860
Class: Metabolism > Metabolism of cofactors and vitamins

[Modules complete in this genome]
  Heme biosynthesis, bacteria, glutamyl-tRNA => coproporphyrin III => heme (M00926)
